One subsystem of AGORA 1.03 Shigella flexneri 2002017, a genome-scale metabolic model of Shigella flexneri 2002017: 13 reactions and 13 genes.

1. adenylsuccinate lyase, EC 4.3.2.2
   N6-(1,2-Dicarboxyethyl)-AMP <=> AMP + Fumarate  (cytosol)
   Genes: 591020.3.peg.1407

2. adenylosuccinate lyase, EC 4.3.2.2
   (S)-2-[5-Amino-1-(5-phospho-D-ribosyl)imidazole-4-carboxamido]succinate <=> 5-Amino-1-(5-Phospho-D-ribosyl)imidazole-4-carboxamide + Fumarate  (cytosol)
   Genes: 591020.3.peg.1407

3. Phosphoribosylaminoimidazolecarboxamide Formyltransferase, EC 2.1.2.3
   10-Formyltetrahydrofolate + 5-Amino-1-(5-Phospho-D-ribosyl)imidazole-4-carboxamide <=> 5-Formamido-1-(5-phospho-D-ribosyl)imidazole-4-carboxamide + 5,6,7,8-Tetrahydrofolate  (cytosol)
   Genes: 591020.3.peg.4766

4. IMP Cyclohydrolase, EC 2.1.2.3, 3.5.4.10
   H2O + IMP <=> 5-Formamido-1-(5-phospho-D-ribosyl)imidazole-4-carboxamide  (cytosol)
   Genes: 591020.3.peg.4766

5. Glutamine Phosphoribosyldiphosphate Amidotransferase, EC 2.4.2.14
   L-glutamine + H2O + 5-Phospho-alpha-D-ribose 1-diphosphate => L-glutamate(1-) + Diphosphate + 5-Phospho-beta-D-ribosylamine  (cytosol)
   Genes: 591020.3.peg.2856

6. phosphoribosylglycinamide synthetase
   ATP + Glycine + 5-Phospho-beta-D-ribosylamine => ADP + N1-(5-Phospho-D-ribosyl)glycinamide + H+ + phosphate  (cytosol)
   Genes: 591020.3.peg.4765

7. phosphoribosylglycinamide formyltransferase, irreversible
   10-Formyltetrahydrofolate + N1-(5-Phospho-D-ribosyl)glycinamide => N2-Formyl-N1-(5-phospho-D-ribosyl)glycinamide + H+ + 5,6,7,8-Tetrahydrofolate  (cytosol)
   Genes: 591020.3.peg.2250 or 591020.3.peg.3037

8. Phosphoribosylformylglycinamidine Synthase, EC 6.3.5.3
   ATP + N2-Formyl-N1-(5-phospho-D-ribosyl)glycinamide + L-glutamine + H2O => ADP + 2-(Formamido)-N1-(5-phospho-D-ribosyl)acetamidine + L-glutamate(1-) + H+ + phosphate  (cytosol)
   Genes: 591020.3.peg.3104

9. phosphoribosylaminoimidazole synthase, EC 6.3.3.1
   ATP + 2-(Formamido)-N1-(5-phospho-D-ribosyl)acetamidine => ADP + 5-amino-1-(5-phospho-D-ribosyl)imidazole + 2 H+ + phosphate  (cytosol)
   Genes: 591020.3.peg.3036

10. Phosphoribosylaminoimidazole carboxylase
   5-amino-1-(5-phospho-D-ribosyl)imidazole + ATP + Bicarbonate => 5-amino-1-(5-phospho-D-ribosyl)imidazole-4-carboxylate + ADP + H+ + phosphate  (cytosol)
   Genes: 591020.3.peg.528 or 591020.3.peg.529

11. phosphoribosylaminoimidazolesuccinocarboxamide synthase, EC 6.3.2.6
   5-amino-1-(5-phospho-D-ribosyl)imidazole-4-carboxylate + L-aspartate(1-) + ATP => (S)-2-[5-Amino-1-(5-phospho-D-ribosyl)imidazole-4-carboxamido]succinate + ADP + H+ + phosphate  (cytosol)
   Genes: 591020.3.peg.3008

12. GAR transformylase-T, EC 2.1.2, 2.1.2.-
   ATP + Formate + N1-(5-Phospho-D-ribosyl)glycinamide => ADP + N2-Formyl-N1-(5-phospho-D-ribosyl)glycinamide + H+ + phosphate  (cytosol)
   Genes: g.2556.peg.1667

13. Insosine Kinase, EC 2.7.1.73
   ATP + Inosine => ADP + H+ + IMP  (cytosol)
   Genes: g.2556.peg.4536

Subsystem: Purine synthesis